One subsystem of Lactobacillus paracasei strain 525_LPAR (Tjmoutinho/Lactobacillus), a genome-scale metabolic model of Lacticaseibacillus paracasei: 11 reactions and 13 genes.
The model file names no subsystems; reactions are grouped by the subsystem or pathway that their identifiers have in BiGG, VMH, KEGG or MetaCyc, so a group may be only a fragment of its pathway.

- ATP + Glucose-1-phosphate ⇌ PPi + ADPglucose in the cytosol. ATP:alpha-D-glucose-1-phosphate adenylyltransferase (EC 2.7.7.27), encoded by 1597_._26_._peg_._216 and 1597_._26_._peg_._217.
- Phosphate + TRHL ⇌ D-Glucose + beta-D-Glucose 1-phosphate in the cytosol. alpha,alpha-Trehalose:orthophosphate beta-D-glucosyltransferase (EC 2.4.1.64), encoded by 1597_._26_._peg_._3053.
- Phosphate + Maltose ⇌ D-Glucose + beta-D-Glucose 1-phosphate in the cytosol. Maltose:phosphate 1-beta-D-glucosyltransferase (EC 2.4.1.8), encoded by 1597_._26_._peg_._3053.
- H2O + Trehalose 6-phosphate ⇌ D-Glucose + D-glucose-6-phosphate in the cytosol. alpha,alpha-Trehalose-6-phosphate phosphoglucohydrolase (EC 3.2.1.122, 3.2.1.93), encoded by 1597_._26_._peg_._264 or 1597_._26_._peg_._3263.
- H2O + Amylotriose ⇌ D-Glucose + Maltose in the cytosol. Maltodextrin glucosidase (maltotriose) (EC 2.4.1.8, 3.2.1.20), encoded by 1597_._26_._peg_._1360 or 1597_._26_._peg_._3051.
- H2O + Maltose → 2 D-Glucose in the cytosol. maltose glucohydrolase (EC 3.2.1.20), encoded by (1597_._26_._peg_._1360 or 1597_._26_._peg_._3051) or 1597_._26_._peg_._3261 or 1597_._26_._peg_._1371.
- beta-D-Glucose 1-phosphate ⇌ beta-D-Glucose 6-phosphate in the cytosol. beta-D-Glucose 1-phosphate 1,6-phosphomutase (EC 5.4.2.6), encoded by 1597_._26_._peg_._3054 or 1597_._26_._peg_._3054.
- H2O + CELB → 2 beta-D-Glucose in the cytosol. cellobiose glucohydrolase (EC 3.2.1.21), encoded by 1597_._26_._peg_._1935.
- H+ + Glucose-1-phosphate + 1,3-Bisphospho-D-glycerate ⇌ 3-Phosphoglycerate + alpha-D-glucose-1,6-biphosphate in the cytosol. 3-phospho-D-glyceroyl-phosphate:alpha-D-glucose-1-phosphate 6-phosphotransferase (EC 2.7.1.106), encoded by 1597_._26_._peg_._1156.
- H2O + maltose-6-phosphate → D-Glucose + D-glucose-6-phosphate in the cytosol. Maltose-6'-phosphate 6-phosphoglucohydrolase (EC 3.2.1.122), encoded by 1597_._26_._peg_._1338.
- H2O + CELB → 2 D-Glucose in the cytosol. cellobiose glucohydrolase (EC 3.2.1.21, 3.2.1.74), encoded by 1597_._26_._peg_._1935.

Subsystem: Starch and sucrose metabolism